Nitrogen metabolism in Escherichia coli KTE197
Subsystem of AGORA2 Escherichia coli KTE197, a genome-scale metabolic model of Escherichia coli KTE197, version 2.01. It holds 7 reactions and 6 genes.

- Cyanate + H2O → Carbamate in the cytosol. carbamate hydro-lyase (EC 4.2.1.104), encoded by WP_000616243.1 or A155_RS16450.
- Carbamate + 2 H+ ⇌ CO2 + Ammonium in the cytosol. carbamate hydro-lyase (EC 4.2.1.104), encoded by WP_000616243.1 or A155_RS16450.
- Cyanate + H+ + Bicarbonate ⇌ Carbamate + CO2 in the cytosol. Cyanate C-N-lyase, encoded by A155_RS16450 or WP_000616243.1.
- H2O + NAD+ + Ammonium ⇌ 2 H+ + Hydroxylamine + NADH in the cytosol. NADH:hydroxylamine oxidoreductase, encoded by A155_RS13910 or WP_000458809.1.
- NADH + 2 Nitric oxide + 2 O2 → H+ + NAD+ + 2 Nitrate in the cytosol. nitric oxide dioxygenase (EC 1.14.12.17), encoded by 1181743.3.3288_88.peg.
- NADPH + 2 Nitric oxide + 2 O2 → H+ + NADP+ + 2 Nitrate in the cytosol. nitric oxide dioxygenase (EC 1.14.12.17), encoded by 1181743.3.3288_88.peg.
- H2O + 2 H+ + (-)-Ureidoglycolate → CO2 + glyoxylate + 2 Ammonium in the cytosol. Ureidoglycolate hydrolase (EC 3.5.3.19), encoded by A155_RS15665.

Genes: WP_000616243.1, A155_RS16450, A155_RS13910, WP_000458809.1, 1181743.3.3288_88.peg, A155_RS15665